Vitamin B6 metabolism in Helicobacter pylori Puno135
Subsystem of AGORA2 Helicobacter pylori Puno135, a genome-scale metabolic model of Helicobacter pylori Puno135, version 2.01. It holds 12 reactions and 13 genes.
Reactions are grouped by the subsystem they have in other AGORA2 strains.

reaction | equation | compartment | EC | gene rule | PMID
E4PD: Erythrose 4-phosphate dehydrogenase | D-Erythrose 4-phosphate + Water + Nicotinamide adenine dinucleotide <=> 4-Phospho-D-erythronate + 2 proton + Nicotinamide adenine dinucleotide - reduced | cytoplasm | 1.2.1.72 | 1055529.4.1370.peg or 1055529.4.903.peg | -
PERD: Erythronate 4-phosphate (4per) dehydrogenase | 4-Phospho-D-erythronate + Nicotinamide adenine dinucleotide <=> proton + Nicotinamide adenine dinucleotide - reduced + 2-Oxo-3-hydroxy-4-phosphobutanoate | cytoplasm | 1.1.1.290 | 1055529.4.1062_4.peg or 1055529.4.94_4.peg | -
OHPBAT: O-Phospho-4-hydroxy-L-threonine:2-oxoglutarate aminotransferase | L-glutamate + 2-Oxo-3-hydroxy-4-phosphobutanoate <=> 2-Oxoglutarate + O-Phospho-4-hydroxy-L-threonine | cytoplasm | 2.6.1.52 | 1055529.4.718.peg | -
4HTHRS: 4-Hydroxy-L-threonine synthase | Water + O-Phospho-4-hydroxy-L-threonine => 4-Hydroxy-L-threonine + hydrogenphosphate | cytoplasm | 4.2.3.1 | WP_001115538.1 or HPPN135_RS00490 | -
PHTHRDH: NAD-dependent threonine 4-phosphate dehydrogenase | Nicotinamide adenine dinucleotide + O-Phospho-4-hydroxy-L-threonine <=> 2-Amino-3-oxo-4-phosphonooxybutyrate + proton + Nicotinamide adenine dinucleotide - reduced | cytoplasm | 1.1.1.262 | 1055529.4.1613_6.peg | -
AMOPBHL: 4-hydroxythreonine-4-phosphate dehydrogenase | 2-Amino-3-oxo-4-phosphonooxybutyrate + proton => 3-Amino-2-oxopropyl phosphate + Carbon dioxide | cytoplasm | 1.1.1.262 | WP_001074991.1 or HPPN135_RS07905 | -
PDX5PSYN: pyridoxine 5-phosphate synthase | 3-Amino-2-oxopropyl phosphate + 1-deoxy-D-xylulose 5-phosphate => 2 Water + proton + Pyridoxine 5-phosphate + hydrogenphosphate | cytoplasm | 2.6.99.2 | 1055529.4.1612.peg | -
POTOR: 4-(phosphonooxy)threonine:NAD oxidoreductase | Nicotinamide adenine dinucleotide + O-Phospho-4-hydroxy-L-threonine <=> 3-Amino-2-oxopropyl phosphate + Carbon dioxide + Nicotinamide adenine dinucleotide - reduced | cytoplasm | - | HPPN135_RS07905 or WP_001074991.1 | -
PLPS: Pyridoxine biosynthesis glutamine amidotransferase | Glyceraldehyde 3-phosphate + L-glutamine + D-ribulose 5-phosphate(2-) => L-glutamate + 3 Water + proton + hydrogenphosphate + Pyridoxal 5-phosphate | cytoplasm | 2.4.2.- | - | -
PYDAMK: Pyridoxamine Kinase | ATP + Pyridoxamine => ADP + proton + Pyridoxamine 5-phosphate | cytoplasm | 2.7.1.35 | HPPN135_RS01995 or WP_000261747.1 | -
PYDXK: Pyridoxal Kinase | ATP + Pyridoxal => ADP + proton + Pyridoxal 5-phosphate | cytoplasm | 2.7.1.35 | WP_000261747.1 or HPPN135_RS01995 | -
PYDXNK: Pyridoxine Kinase | ATP + Pyridoxine => ADP + proton + Pyridoxine 5-phosphate | cytoplasm | 2.7.1.35 | HPPN135_RS01995 or WP_000261747.1 | -

Genes: WP_001115538.1, HPPN135_RS00490, WP_001074991.1, HPPN135_RS07905, 1055529.4.1370.peg, 1055529.4.903.peg, 1055529.4.718.peg, 1055529.4.1612.peg, 1055529.4.1062_4.peg, 1055529.4.94_4.peg, 1055529.4.1613_6.peg, HPPN135_RS01995, WP_000261747.1